# Cardiolipin Biosynthesis CL(18:1(9Z)/18:4(6Z,9Z,12Z,15Z)/20:4(5Z,8Z,11Z,14Z)/18:4(6Z,9Z,12Z,15Z)) (SMP0215077, PW216770)

Organism: Homo sapiens
Category: Metabolic

## Description
Cardiolipin (CL) is an important component of the inner mitochondrial membrane where it constitutes about 20% of the total lipid composition. It is essential for the optimal function of numerous enzymes that are involved in mitochondrial energy metabolism (Wikipedia). Cardiolipin biosynthesis occurs mainly in the mitochondria, but there also exists an alternative synthesis route for CDP-diacylglycerol that takes place in the endoplasmic reticulum. This second route may supplement this pathway. All membrane-localized enzymes are coloured dark green in the image. First, dihydroxyacetone phosphate (or glycerone phosphate) from glycolysis is used by the cytosolic enzyme glycerol-3-phosphate dehydrogenase [NAD(+)] to synthesize sn-glycerol 3-phosphate. Second, the mitochondrial outer membrane enzyme glycerol-3-phosphate acyltransferase esterifies an acyl-group to the sn-1 position of sn-glycerol 3-phosphate to form 1-acyl-sn-glycerol 3-phosphate (lysophosphatidic acid or LPA). Third, the enzyme 1-acyl-sn-glycerol-3-phosphate acyltransferase converts LPA into phosphatidic acid (PA or 1,2-diacyl-sn-glycerol 3-phosphate) by esterifying an acyl-group to the sn-2 position of the glycerol backbone. PA is then transferred to the inner mitochondrial membrane to continue cardiolipin synthesis. Fourth, magnesium-dependent phosphatidate cytidylyltransferase catalyzes the conversion of PA into CDP-diacylglycerol. Fifth, CDP-diacylglycerol--glycerol-3-phosphate 3-phosphatidyltransferase synthesizes phosphatidylglycerophosphate (PGP). Sixth, phosphatidylglycerophosphatase and protein-tyrosine phosphatase dephosphorylates PGP to form phosphatidylglycerol (PG). Last, cardiolipin synthase catalyzes the synthesis of cardiolipin by transferring a phosphatidyl group from a second CDP-diacylglycerol to PG. It requires a divalent metal cation cofactor.

## Reactions among these elements
1. Dihydroxyacetone phosphate + NADH => Glycerol 3-phosphate + NAD; catalyst: Glycerol-3-phosphate dehydrogenase [NAD(+)], cytoplasmic (GPD1)
2. Oleoyl-CoA + Glycerol 3-phosphate => Coenzyme A + LysoPA(18:1(9Z)/0:0); catalyst: Glycerol-3-phosphate acyltransferase (GPAM), glycerol-3-phosphate acyltransferase
3. LysoPA(18:1(9Z)/0:0) + Stearidonoyl-CoA => Coenzyme A + PA(18:1(9Z)/18:4(6Z,9Z,12Z,15Z)); catalyst: 1-Acyl-sn-glycerol-3-phosphate acyltransferase epsilon

## Proteins
Glycerol-3-phosphate dehydrogenase [NAD(+)], cytoplasmic (GPD1, P21695); 1-Acyl-sn-glycerol-3-phosphate acyltransferase epsilon (AGPAT5, Q9NUQ2); Phosphatidate cytidylyltransferase 2 (CDS2, O95674); CDP-diacylglycerol--glycerol-3-phosphate 3-phosphatidyltransferase, mitochondrial (PGS1, Q32NB8); Phosphatidylglycerophosphatase and protein-tyrosine phosphatase 1 (PTPMT1, Q8WUK0); Cardiolipin synthase (CRLS1, Q9UJA2); Glycerol-3-phosphate acyltransferase

## Genes in the diagram
GPAM

## Metabolites
Coenzyme A; Cytidine monophosphate; Cytidine triphosphate; Dihydroxyacetone phosphate; Glycerol 3-phosphate; Hydrogen Ion; LysoPA(18:1(9Z)/0:0); NAD; NADH; Oleoyl-CoA; PA(18:1(9Z)/18:4(6Z,9Z,12Z,15Z)); PG(16:0/16:0); Phosphate; Pyrophosphate; Stearidonoyl-CoA; Water

## References
PMID 16678169, PMID 21173190, PMID 22409430, PMID 18238778, PMID 24549054, PMID 7772607, PMID 14702039, PMID 17974005